One subsystem of CP060288 (sDiegoMart/coralme), a genome-scale metabolic model of an organism or community that the file does not name: 26 reactions and 15 genes.
The model file names no subsystems; reactions are grouped by the subsystem or pathway that their identifiers have in BiGG, VMH, KEGG or MetaCyc, so a group may be only a fragment of its pathway.

- H2O + N-Acetyl-D-glucosamine(anhydrous)N-Acetylmuramyl-tetrapeptide -> L-alanine-D-glutamate-meso-2,6-diaminoheptanedioate-D-alanine + N-Acetyl-D-glucosamine(anhydrous)N-Acetylmuramic acid in the cytosol. N-Acetyl-D-glucosamine(anhydrous)N-Acetylmuramyl-tetrapeptide amidase, encoded by G_PA14_58670 [H7683_14460].
- H2O + L-alanine-D-glutamate-meso-2,6-diaminoheptanedioate-D-alanine -> L-alanine-D-glutamate-meso-2,6-diaminoheptanedioate + D-Alanine in the cytosol. Tetrapeptide L,D-carboxypeptidase (EC 3.4.17.13), encoded by G_PA14_68670 [H7683_11995].
- ATP + L-alanine-D-glutamate-meso-2,6-diaminoheptanedioate + UDP-N-acetylmuramate -> ADP + Phosphate + H+ + UDP-N-acetylmuramoyl-L-alanyl-D-gamma-glutamyl-meso-2,6-diaminopimelate in the cytosol. UDP-N-acetylmuramate:L-alanyl-gamma-D-glutamyl-meso-diaminopimelate ligase (EC 6.3.2.-), encoded by G_PA14_11845 [H7683_05650].
- ATP + L-alanine-D-glutamate-meso-2,6-diaminoheptanedioate-D-alanine + UDP-N-acetylmuramate -> ADP + Phosphate + H+ + UDP-N-acetylmuramoyl-L-alanyl-D-gamma-glutamyl-meso-2,6-diaminopimelate-D-alanine in the cytosol. UDP-N-acetylmuramate:L-alanyl-gamma-D-glutamyl-meso-diaminopimelate-D-alanine ligase (EC 6.3.2.-), encoded by G_PA14_11845 [H7683_05650].
- H2O + UDP-N-acetylmuramoyl-L-alanyl-D-gamma-glutamyl-meso-2,6-diaminopimelate-D-alanine -> D-Alanine + UDP-N-acetylmuramoyl-L-alanyl-D-gamma-glutamyl-meso-2,6-diaminopimelate in the cytosol. UDP-N-acetylmuramoyl-L-alanyl-D-gamma-glutamyl-meso-2,6-diaminopimelate-D-alanine L,D-carboxypeptidase (EC 3.4.17.13), encoded by G_PA14_68670 [H7683_11995].
- H2O + N-Acetyl-D-glucosamine(anhydrous)N-Acetylmuramic acid -> N-Acetyl-D-glucosamine + 1,6-anhydrous-N-Acetylmuramate in the cytosol. N-Acetyl-D-glucosamine(anhydrous)N-Acetylmuramyl beta -1,4-N-acetylglucosaminidase (EC 3.2.1.52), encoded by G_PA14_25195 [H7683_18135].
- ATP + H2O + 1,6-anhydrous-N-Acetylmuramate -> ADP + H+ + N-acetylmuramate 6-phosphate in the cytosol. 1,6-anhydrous-N-Acetylmuramate kinase (EC 2.7.1.170), encoded by G_PA14_08520 [H7683_06395].
- H2O + N-Acetyl-D-glucosamine(anhydrous)N-Acetylmuramyl-tetrapeptide -> D-Alanine + N-Acetyl-D-glucosamine(anhydrous)N-Acetylmuramyl-tripeptide in the cytosol. N-Acetyl-D-glucosamine(anhydrous)N-Acetylmuramyl-tetrapeptide L,D-carboxypeptidase (EC 3.4.17.13), encoded by G_PA14_68670 [H7683_11995].
- H2O + N-Acetyl-D-glucosamine(anhydrous)N-Acetylmuramyl-tripeptide -> L-alanine-D-glutamate-meso-2,6-diaminoheptanedioate + N-Acetyl-D-glucosamine(anhydrous)N-Acetylmuramic acid in the cytosol. N-Acetyl-D-glucosamine(anhydrous)N-Acetylmuramyl-tripeptide amidase, encoded by G_PA14_58670 [H7683_14460].
- H2O + N-Acetyl-D-glucosamine(anhydrous)N-Acetylmuramyl-tripeptide -> N-Acetyl-D-glucosamine + 1,6-anhydrous-N-Acetylmuramyl-tripeptide in the cytosol. N-Acetyl-D-glucosamine(anhydrous)N-Acetylmuramyl-tripeptide beta -1,4-N-acetylglucosaminidase (EC 3.2.1.52), encoded by G_PA14_25195 [H7683_18135].
- H2O + 1,6-anhydrous-N-Acetylmuramyl-tripeptide -> L-alanine-D-glutamate-meso-2,6-diaminoheptanedioate + 1,6-anhydrous-N-Acetylmuramate in the cytosol. Anhydrous-N-Acetylmuramyl-tripeptide amidase, encoded by G_PA14_58670 [H7683_14460].
- H2O + N-Acetyl-D-glucosamine(anhydrous)N-Acetylmuramyl-tetrapeptide -> N-Acetyl-D-glucosamine + 1,6-anhydrous-N-Acetylmuramyl-tetrapeptide in the cytosol. N-Acetyl-D-glucosamine(anhydrous)N-Acetylmuramyl-tetrapeptide beta -1,4-N-acetylglucosaminidase (EC 3.2.1.52), encoded by G_PA14_25195 [H7683_18135].
- H2O + 1,6-anhydrous-N-Acetylmuramyl-tetrapeptide -> L-alanine-D-glutamate-meso-2,6-diaminoheptanedioate-D-alanine + 1,6-anhydrous-N-Acetylmuramate in the cytosol. Anhydrous-N-Acetylmuramyl-tetrapeptide amidase, encoded by G_PA14_58670 [H7683_14460].
- H2O + 1,6-anhydrous-N-Acetylmuramyl-tetrapeptide -> D-Alanine + 1,6-anhydrous-N-Acetylmuramyl-tripeptide in the cytosol. Anhydrous-N-Acetylmuramyl-tetrapeptide L,D-carboxypeptidase (EC 3.4.17.13), encoded by G_PA14_68670 [H7683_11995].
- H2O + Two disacharide linked murein units, tripeptide crosslinked tetrapeptide (A2pm->D-ala) (middle of chain) -> Two linked disacharide tetrapeptide and tripeptide murein units (uncrosslinked, middle of chain) in the periplasm. Murein D,D-endopeptidase (murein3px4p) (periplasm) (EC 3.4.16.4, 3.4.21.-), encoded by G_PA14_24690 [H7683_01200] or G_PA14_53020 [H7683_10255].
- Two linked disacharide tetrapeptide and tripeptide murein units (uncrosslinked, middle of chain) -> N-Acetyl-D-glucosamine(anhydrous)N-Acetylmuramyl-tripeptide + N-Acetyl-D-glucosamine(anhydrous)N-Acetylmuramyl-tetrapeptide in the periplasm. Murein lytic transglycosylase (murein4p3p) (periplasm) (EC 3.2.1.-), encoded by G_PA14_12080 [H7683_05505] or G_PA14_15720 [H7683_03560] or G_PA14_25000 [H7683_18060].
- H2O + N-Acetyl-D-glucosamine(anhydrous)N-Acetylmuramyl-tripeptide -> L-alanine-D-glutamate-meso-2,6-diaminoheptanedioate + N-Acetyl-D-glucosamine(anhydrous)N-Acetylmuramic acid in the periplasm. N-Acetyl-D-glucosamine(anhydrous)N-Acetylmuramyl-tripeptide amidase (periplasm) (EC 3.5.1.28), encoded by G_PA14_65370 [H7683_13410].
- ATP [cytosol] + H2O [cytosol] + L-alanine-D-glutamate-meso-2,6-diaminoheptanedioate [periplasm] -> ADP [cytosol] + Phosphate [cytosol] + H+ [cytosol] + L-alanine-D-glutamate-meso-2,6-diaminoheptanedioate [cytosol]. Tripeptide (LalaDgluMdap) transport via ABC system (periplasm), encoded by G_PA14_41130 [H7683_20925] or G_PA14_41140 [H7683_20920] or G_PA14_41150 [H7683_20915] or G_PA14_41160 [H7683_20910].
- H2O + N-Acetyl-D-glucosamine(anhydrous)N-Acetylmuramyl-tetrapeptide -> L-alanine-D-glutamate-meso-2,6-diaminoheptanedioate-D-alanine + N-Acetyl-D-glucosamine(anhydrous)N-Acetylmuramic acid in the periplasm. N-Acetyl-D-glucosamine(anhydrous)N-Acetylmuramyl-tetrapeptide amidase (periplasm) (EC 3.5.1.28), encoded by G_PA14_65370 [H7683_13410].
- ATP [cytosol] + H2O [cytosol] + L-alanine-D-glutamate-meso-2,6-diaminoheptanedioate-D-alanine [periplasm] -> ADP [cytosol] + Phosphate [cytosol] + H+ [cytosol] + L-alanine-D-glutamate-meso-2,6-diaminoheptanedioate-D-alanine [cytosol]. Tetrapeptide (LalaDgluMdapDala) transport via ABC system (periplasm), encoded by G_PA14_41130 [H7683_20925] or G_PA14_41140 [H7683_20920] or G_PA14_41150 [H7683_20915] or G_PA14_41160 [H7683_20910].
- H2O + Two disacharide linked murein units, pentapeptide crosslinked tetrapeptide (A2pm->D-ala) (middle of chain) -> Two linked disacharide pentapeptide and tetrapeptide murein units (uncrosslinked, middle of chain) in the periplasm. Murein D,D-endopeptidase (murein5px4p) (periplasm) (EC 3.4.16.4, 3.4.21.-), encoded by G_PA14_24690 [H7683_01200] or G_PA14_53020 [H7683_10255].
- H2O + Three disacharide linked murein units (tetrapeptide crosslinked tetrapeptide (A2pm->D-ala) & tetrapeptide corsslinked tetrapeptide (A2pm->D-ala)) (middle of chain) -> Three disacharide linked murein units (tetrapeptide crosslinked tetrapeptide (A2pm->D-ala), one uncrosslinked tetrapaptide) (middle of chain) in the periplasm. Murein D,D-endopeptidase (murein4px4px4p) (periplasm) (EC 3.4.16.4, 3.4.21.-), encoded by G_PA14_24690 [H7683_01200] or G_PA14_53020 [H7683_10255].
- Three disacharide linked murein units (tetrapeptide crosslinked tetrapeptide (A2pm->D-ala), one uncrosslinked tetrapaptide) (middle of chain) -> N-Acetyl-D-glucosamine(anhydrous)N-Acetylmuramyl-tetrapeptide + Two disacharide linked murein units, tetrapeptide corsslinked tetrapeptide (A2pm->D-ala) (middle of chain) in the periplasm. Murein lytic transglycosylase (murein4px4p4p) (periplasm) (EC 3.2.1.-), encoded by G_PA14_12080 [H7683_05505] or G_PA14_15720 [H7683_03560] or G_PA14_25000 [H7683_18060].
- H2O + Two disacharide linked murein units, tetrapeptide corsslinked tetrapeptide (A2pm->D-ala) (middle of chain) -> Two linked disacharide tetrapeptide murein units (uncrosslinked, middle of chain) in the periplasm. Murein D,D-endopeptidase (murein4px4p) (periplasm) (EC 3.4.16.4, 3.4.21.-), encoded by G_PA14_24690 [H7683_01200] or G_PA14_53020 [H7683_10255].
- Two linked disacharide tetrapeptide murein units (uncrosslinked, middle of chain) -> 2 N-Acetyl-D-glucosamine(anhydrous)N-Acetylmuramyl-tetrapeptide in the periplasm. Murein lytic transglycosylase (murein4p4p) (periplasm) (EC 3.2.1.-), encoded by G_PA14_12080 [H7683_05505] or G_PA14_15720 [H7683_03560] or G_PA14_25000 [H7683_18060].
- Two linked disacharide tripeptide murein units (uncrosslinked, middle of chain) -> 2 N-Acetyl-D-glucosamine(anhydrous)N-Acetylmuramyl-tripeptide in the periplasm. Murein lytic transglycosylase (murein3p3p) (periplasm) (EC 3.2.1.-), encoded by G_PA14_12080 [H7683_05505] or G_PA14_15720 [H7683_03560] or G_PA14_25000 [H7683_18060].

Subsystem: Murein Recycling